One subsystem of AGORA2 Bifidobacterium longum subsp longum 2 2B, a genome-scale metabolic model of Bifidobacterium longum subsp longum 2 2B, version 2.01: 8 reactions and 21 genes.

1. 3, 4-Dihydroxyphenylethyleneglycol:NAD+ Oxidoreductase, EC 1.1.1.1
   3,4-Dihydroxymandelaldehyde + H+ + NADH <-> 3,4-Dihydroxyphenylethyleneglycol + NAD+  (cytosol)
   Genes: HMPREF1315_RS01895 or WP_007057609.1 or WP_007052607.1 or HMPREF1315_RS04930

2. 2-hydroxyhepta-2,4-diene-1,7-dioate isomerase, EC 4.1.1.68
   2-Hydroxyhepta-2-4-dienedioate <-> 2-Oxohept-3-ene-1,7-dioate  (cytosol)
   Genes: WP_007053103.1

3. Arogenate dehydrogenase (NAD+), EC 1.3.1.43
   L-Arogenate + NAD+ <-> CO2 + NADH + L-tyrosine  (cytosol)
   Genes: 1161745.3.1945_22.peg

4. Arogenate dehydrogenase (NADP+), EC 1.3.1.78
   L-Arogenate + NADP+ <-> CO2 + NADPH + L-tyrosine  (cytosol)
   Genes: HMPREF1315_RS01535

5. Tyrosine Transaminase, EC 2.6.1.1, 2.6.1.5, 2.6.1.57, 2.6.1.9
   2-Oxoglutarate + L-tyrosine <-> 3-(4-hydroxyphenyl)pyruvate + L-glutamate  (cytosol)
   Genes: 1161745.3.1203_16_21.peg or 1161745.3.1203_16_21.peg or 1161745.3.1716_21.peg or 1161745.3.231_21.peg or 1161745.3.595_20.peg or 1161745.3.721_21.peg

6. 3-Maleylpyruvate cis-trans-isomerase
   Maleylpyruvate <-> 3-Fumarylpyruvate  (cytosol)
   Genes: WP_007051475.1 or WP_007051894.1

7. PrephenateNADP+ oxidoreductase(decarboxylating), EC 1.3.1.13
   NADP+ + Prephenate -> 3-(4-hydroxyphenyl)pyruvate + CO2 + NADPH  (cytosol)
   Genes: WP_007056783.1

8. ATP:[protein]-L-tyrosine O-phosphotransferase (receptor-type)
   ATP + H+ + Protein tyrosine <-> Protein Tyrosine Phosphate + ADP  (cytosol)
   Genes: WP_007054960.1 or WP_007057215.1 or WP_007058425.1 or WP_007052338.1 or WP_007058356.1 or WP_032736906.1

Subsystem: Tyrosine metabolism